G62_carveme (liaochen1988/Deep_learning_metabolomics_Sergei), a genome-scale metabolic model of an organism or community that the file does not name: subsystems with one or two reactions
The model file names no subsystems; reactions are grouped by the subsystem or pathway that their identifiers have in BiGG, VMH, KEGG or MetaCyc, so a group may be only a fragment of its pathway.

- 2-Dehydropantoate <=> 3-Methyl-2-oxobutanoate + Formaldehyde in the cytosol. 2-dehydropantoate formaldehyde-lyase (3-methyl-2-oxobutanoate-forming) (EC 2.1.2.11, 4.1.2.12), no gene assigned.
Subsystem: Pantothenate and CoA biosynthesis

- L-alanine-D-glutamate-meso-2,6-diaminoheptanedioate [periplasm] + ATP [cytosol] + H2O [cytosol] => L-alanine-D-glutamate-meso-2,6-diaminoheptanedioate [cytosol] + ADP [cytosol] + H+ [cytosol] + Phosphate [cytosol]. Tripeptide (LalaDgluMdap) transport via ABC system (periplasm), encoded by FOGANPOJ_00623 and FOGANPOJ_00624 and FOGANPOJ_01369 and FOGANPOJ_01370.
- L-alanine-D-glutamate-meso-2,6-diaminoheptanedioate + ATP + UDP-N-acetylmuramate => ADP + H+ + Phosphate + UDP-N-acetylmuramoyl-L-alanyl-D-gamma-glutamyl-meso-2,6-diaminopimelate in the cytosol. UDP-N-acetylmuramate:L-alanyl-gamma-D-glutamyl-meso-diaminopimelate ligase, no gene assigned.
Subsystem: Murein Recycling

- ATP + D-Galactose => ADP + D-Galactose 6-phosphate + H+ in the cytosol. A6PAG, no gene assigned.
- D-Fructose 6-phosphate + UTP => D-Fructose 1,6-bisphosphate + H+ + UDP in the cytosol. UTP:D-fructose-6-phosphate 1-phosphotransferase EC:2.7.1.11, no gene assigned.
Subsystem: Fructose and mannose metabolism

- Alpha-L-Arabinan (3 subunits) + 2 H2O => 3 L-Arabinose in the extracellular space. Alpha-N-arabinofuranosidase, encoded by FOGANPOJ_00019.
- L-Arabinose + H+ + NADPH => L Arabinitol + NADP+ in the cytosol. Arabinose reductase (EC 1.1.1.2, 1.1.1.21), encoded by FOGANPOJ_00785.
Subsystem: Pentose and glucuronate interconversions

- R Acetoin + CoA + NAD+ => Acetaldehyde + Acetyl-CoA + H+ + NADH in the cytosol. Acetoin dehydrogenase, encoded by FOGANPOJ_01219 and FOGANPOJ_01220.
Subsystem: Alternate Carbon, Butanediol Metabolism

- DAMP + DATP <=> 2 DADP in the cytosol. Adenylate kinase (d form), no gene assigned.
Subsystem: Nucleotides

- 5-amino-1-(5-phospho-D-ribosyl)imidazole + H2O => 4-Amino-5-hydroxymethyl-2-methylpyrimidine + Glycolaldehyde + 0.5 O2 + Phosphate in the cytosol. 4 amino 5 hydroxymethyl 2 methylpyrimidine synthetase, encoded by FOGANPOJ_00495.
Subsystem: Coenzymes and prosthetic groups

- 5-amino-1-(5-phospho-D-ribosyl)imidazole + ATP + CO2 + H2O => 5-amino-1-(5-phospho-D-ribosyl)imidazole-4-carboxylate + ADP + 2 H+ + Phosphate in the cytosol. Phosphoribosylaminoimidazole carboxylase  ATP dependent, encoded by FOGANPOJ_01347 and FOGANPOJ_01348.
Subsystem: Purine metabolism (De novo)

- 2-Oxoglutarate + CoA + NAD+ => CO2 + NADH + Succinyl-CoA in the cytosol. 2-Oxogluterate dehydrogenase (EC 1.2.1.52, 1.2.4.2, 1.8.1.4, 2.3.1.61), encoded by FOGANPOJ_00710.
- L-Malate + NAD+ <=> H+ + NADH + Oxaloacetate in the cytosol. Malate dehydrogenase (EC 1.1.1.299, 1.1.1.37), encoded by FOGANPOJ_00553.
Subsystem: Citric Acid Cycle

- 2-Demethylmenaquinone 8 + S-Adenosyl-L-methionine + H+ => S-Adenosyl-L-homocysteine + Menaquinol 8 in the cytosol. S-adenosylmethione:2-demthylmenaquinone methyltransferase (menaquinone 8), no gene assigned.
Subsystem: Ubiquinone Biosynthesis

- L-Arabinose + H+ + NADPH <=> L Arabinitol + NADP+ in the cytosol. Arabinose reductase (EC 1.1.1.2, 1.1.1.21), encoded by FOGANPOJ_00532.
- H2O + Salicin 6-phosphate => 2 Hydroxymethyl phenol + D-Glucose 6-phosphate in the cytosol. Salicin 6 phosphate glucohydrolase (EC 3.2.1.86), encoded by FOGANPOJ_01751.
Subsystem: Carbohydrates and related molecules

- L-Arginine [extracellular space] + ATP [cytosol] + H2O [cytosol] => ADP [cytosol] + L-Arginine [cytosol] + H+ [cytosol] + Phosphate [cytosol]. L-arginine transport via ABC system (EC 3.6.3.21), encoded by FOGANPOJ_00685 and FOGANPOJ_00803.
- ATP [cytosol] + H2O [cytosol] + L-Threonine [extracellular space] => ADP [cytosol] + H+ [cytosol] + Phosphate [cytosol] + L-Threonine [cytosol]. L-threonine transport via ABC system, encoded by FOGANPOJ_00979.
Subsystem: ATP-driven transport

- L-Aspartate + NAD+ => 2 H+ + Iminoaspartate + NADH in the cytosol. L-aspartate oxidase (EC 1.4.1.21), encoded by FOGANPOJ_00614.
- H+ + Nicotinate + 5-Phospho-alpha-D-ribose 1-diphosphate <=> Nicotinate D-ribonucleotide + Diphosphate in the cytosol. NAPRTase (rev) (EC 2.4.2.11), encoded by FOGANPOJ_00358.
Subsystem: Nicotinate and nicotinamide metabolism

- Chorismate [extracellular space] + H+ [extracellular space] => Chorismate [cytosol] + H+ [cytosol]. Chorismate transport inout via proton symport, no gene assigned.
Subsystem: Secondary transporters

- 2 H+ [cytosol] + Menaquinol 8 [cytosol] + 0.5 O2 [cytosol] => H2O [cytosol] + 2 H+ [extracellular space] + Menaquinone 8 [cytosol]. CYTBD2, no gene assigned.
- Formaldehyde + H2O + NAD+ => Formate + 2 H+ + NADH in the cytosol. Aldehyde dehydrogenase  formaldehyde  NAD (EC 1.2.1.46), no gene assigned.
Subsystem: Redox Metabolism

- FAD + H2O + D-Methionine => 2-keto-4-methylthiobutyrate + FADH2 + Ammonium in the cytosol. D Amino acid dehydrogenase  D met, no gene assigned.
Subsystem: Alternate Carbon and Nitrogen source, D Amino acids Metabolism

- Dehydroglycine + H2O + H+ => Glyoxylate + Ammonium in the cytosol. Dehydroglycine Hydratase, spontaneous (no gene).
- ATP + (R)-Glycerate => 3-Phospho-D-glycerate + ADP + H+ in the cytosol. Glycerate kinase (EC 2.7.1.31), encoded by FOGANPOJ_01396.
Subsystem: Glyoxylate Metabolism

- Dihydroneopterin => 2 Amino 4 hydroxy 6 hydroxymethyl 7 8 dihydropteridine + Glycolaldehyde in the cytosol. Dihydroneopterin aldolase, encoded by FOGANPOJ_01471.
Subsystem: Folate biosynthesis

- ATP + CoA + Octanoate (n-C8:0) => AMP + Octanoyl-CoA (n-C8:0CoA) + Diphosphate in the cytosol. Fatty-acid--CoA ligase (octanoate) (EC 6.2.1.3), no gene assigned.
Subsystem: Fatty acid activation

- Dodecanoyl-ACP (n-C12:0ACP) + 2 H+ + Malonyl-[acyl-carrier protein] + NADPH => Acyl carrier protein + CO2 + H2O + NADP+ + Cis-tetradec-7-enoyl-[acyl-carrier protein] (n-C14:1) in the cytosol. Fatty acid biosynthesis (n-C14:1), encoded by FOGANPOJ_00245.
Subsystem: Fatty acid synthesis

- Iron (Fe3+) + Pyoverdine P putida specific <=> Ferrypyoverdine P putida KT2440 specific in the extracellular space. Ferripyoverdine complex formation  P putida KT2440 specific, spontaneous (no gene).
Subsystem: Iron uptake and metabolism

- H2O + Alpha,alpha'-Trehalose 6-phosphate <=> D-Fructose + D-Glucose 6-phosphate in the cytosol. Beta-fructofuranosidase, no gene assigned.
Subsystem: Starch and sucrose metabolism

- FMN C17H19N4O9P + H+ + NADPH => Flavin mononucleotide reduced C17H21N4O9P + NADP+ in the cytosol. FMN reductase  NADPH dependent, encoded by FOGANPOJ_01840.
- Farnesyl diphosphate + H2O + Protoheme => Heme O C49H56FeN4O5 + Diphosphate in the cytosol. Heme O synthase (EC 2.5.1.-), no gene assigned.
Subsystem: Membrane bioenergetics

- FAD + Glycerol 3-phosphate <=> Dihydroxyacetone phosphate + FADH2 in the cytosol. Glycerol-3-phosphate dehydrogenase (FAD) (EC 1.1.5.3, 1.1.99.5), no gene assigned.
- Myo-Inositol + NAD+ => 2-Inosose + H+ + NADH in the cytosol. Inositol 2-dehydrogenase (EC 1.1.1.18), encoded by FOGANPOJ_01427.
Subsystem: Central Metabolism

- Alpha-D-Galactose 1-phosphate + H+ + UTP <=> Diphosphate + UDPgalactose in the cytosol. Galactose 1 phosphate uridylyltransferase (EC 2.7.7.10, 2.7.7.64), encoded by FOGANPOJ_00418 or FOGANPOJ_01072.
- H2O + Raffinose => D-Galactose + Sucrose in the cytosol. Raffinose galactohydrolase (EC 3.2.1.22), encoded by FOGANPOJ_01850.
Subsystem: Galactose metabolism

- Glyceraldehyde 3-phosphate + NAD+ + Phosphate => 3-Phospho-D-glyceroyl phosphate + NADH + H+ in the cytosol. Glyceraldehyde-3-phosphate dehydrogenase, no gene assigned.
Subsystem: Energy Production and Conversion

- (R)-S-Lactoylglutathione <=> Reduced glutathione + Methylglyoxal in the cytosol. Glyoxalase I; Ni-dependent (EC 4.4.1.5), no gene assigned.
- D-Fructose 6-phosphate + Phosphate => Acetyl phosphate + D-Erythrose 4-phosphate + H2O in the cytosol. Phosphoketolase (fructose-6-phosphate utilizing), no gene assigned.
Subsystem: Calvin cycle/Pentose phosphate pathway

- H+ + NADPH <=> Hydrogen + NADP+ in the cytosol. Bidirectional [NiFe] Hydrogenase (EC 1.12.1.3, 1.12.1.5), no gene assigned.
Subsystem: Hydrogen production

- L-Methionine <=> D-Methionine in the cytosol. METRR, no gene assigned.
Subsystem: Cysteine and methionine metabolism

- DCTP + NAD+ => DCDP + H+ + NADP+ in the cytosol. NAD kinase  dCTP (EC 2.7.1.23), no gene assigned.
- ATP + 2-(Formamido)-N1-(5-phospho-D-ribosyl)acetamidine => ADP + 5-amino-1-(5-phospho-D-ribosyl)imidazole + H+ + Phosphate in the cytosol. Phosphoribosylaminoimidazole synthetase (EC 6.3.3.1), encoded by FOGANPOJ_01331.
Subsystem: Nucleotides and nucleic acids

- ATP + Deamino-NAD+ + L-Glutamine + H2O => AMP + L-Glutamate + H+ + NAD+ + Diphosphate in the cytosol. Nicotinate-mononucleotide adenylyltransferase (EC 6.3.5.1), encoded by FOGANPOJ_01255.
Subsystem: NAD Metabolism

- H+ + Ammonia <=> Ammonium in the cytosol. Ammomnium proton dissociation, spontaneous (no gene).
Subsystem: Other

- ATP + H2O => ADP + H+ + Phosphate in the cytosol. Nucleoside-triphosphatase (ATP) (EC 3.6.1.15, 3.6.1.3, 3.6.1.5, 3.6.1.8, 3.6.3.1, 3.6.3.10, 3.6.3.11, 3.6.3.12, 3.6.3.14, 3.6.3.15, 3.6.3.16, 3.6.3.17, 3.6.3.18, 3.6.3.19, 3.6.3.2, 3.6.3.20, 3.6.3.21, 3.6.3.22, 3.6.3.23, 3.6.3.24, 3.6.3.25, 3.6.3.26, 3.6.3.27, 3.6.3.28, 3.6.3.29, 3.6.3.3, 3.6.3.30, 3.6.3.31, 3.6.3.32, 3.6.3.33, 3.6.3.34, 3.6.3.35, 3.6.3.36, 3.6.3.37, 3.6.3.38, 3.6.3.39, 3.6.3.4, 3.6.3.40, 3.6.3.41, 3.6.3.42, 3.6.3.43, 3.6.3.44, 3.6.3.46, 3.6.3.47, 3.6.3.48, 3.6.3.49, 3.6.3.5, 3.6.3.50, 3.6.3.51, 3.6.3.52, 3.6.3.53, 3.6.3.54, 3.6.3.6, 3.6.3.7, 3.6.3.8, 3.6.3.9, 3.6.4.1, 3.6.4.10, 3.6.4.11, 3.6.4.12, 3.6.4.13, 3.6.4.2, 3.6.4.3, 3.6.4.4, 3.6.4.5, 3.6.4.6, 3.6.4.7, 3.6.4.8, 3.6.4.9), encoded by FOGANPOJ_01833.
- ATP + H2O => ADP + H+ + Phosphate in the cytosol. ATP maintenance requirement (EC 3.6.1.15, 3.6.1.3, 3.6.1.5), no gene assigned.
Subsystem: Biomass and maintenance functions

- Nitrate + Reduced thioredoxin => H2O + Nitrite + Oxidized thioredoxin in the cytosol. NTRARz, encoded by FOGANPOJ_00033.
Subsystem: Nitrite metabolism

- 2 H+ [periplasm] + Nitrite [periplasm] + 3 Ubiquinol-8 [cytosol] => 2 H2O [periplasm] + Ammonium [periplasm] + 3 Ubiquinone-8 [cytosol]. Nitrite Reductase (Ubiquinole-8, periplasm), no gene assigned.
Subsystem: Nitrogen metabolism

- ATP + Bicarbonate + Propanoyl-CoA => ADP + H+ + (S)-Methylmalonyl-CoA + Phosphate in the cytosol. Propionyl-CoA carboxylase (EC 6.4.1.3), encoded by FOGANPOJ_01672.
Subsystem: Propanoate metabolism

- Alpha-D-Ribose 5-phosphate + Uracil => H2O + Pseudouridine 5 phosphate in the cytosol. Pseudouridylate synthase, encoded by FOGANPOJ_00505.
Subsystem: Translation

- H+ + NADPH + Pyridoxal => NADP+ + Pyridoxine in the cytosol. Pyridoxine:NADP+ 4-oxidoreductase (EC 1.1.1.65), no gene assigned.
Subsystem: Vitamin B6 metabolism

- NADP+ + Quinate <=> 3-Dehydroquinate + H+ + NADPH in the cytosol. Quinate dehydrogenase  NADP, no gene assigned.
Subsystem: Phenylalanine, tyrosine and tryptophan biosynthesis

- H2O + Raffinose => D-Fructose + Melibiose in the cytosol. Raffinose hydrolyzing enzyme (EC 3.2.1.26), encoded by FOGANPOJ_00525.
Subsystem: Raffinose Metabolism

- Glyoxylate + L-Serine <=> Glycine + Hydroxypyruvate in the cytosol. Serine-glyoxilate aminotransferase (EC 2.6.1.45), no gene assigned.
Subsystem: Glyoxylate and dicarboxylate metabolism

- Glycine betaine + Phosphate + Reduced thioredoxin + H+ => Acetyl phosphate + H2O + Trimethylamine + Oxidized thioredoxin in the cytosol. SR5, no gene assigned.
Subsystem: Stickland Reaction

- H2O + Thiamin monophosphate => Phosphate + Thiamin in the cytosol. Thiamin phosphatase (EC 3.1.3.2), no gene assigned.
Subsystem: Thiamine metabolism

- 2-Oxoglutarate + L-Tryptophan <=> L-Glutamate + Indolepyruvate in the cytosol. Tryptophan transaminase (EC 2.6.1.27), encoded by FOGANPOJ_00341 or FOGANPOJ_01705.
Subsystem: Tryptophan metabolism

- H+ + NADH + UDP-N-acetyl-3-O-(1-carboxyvinyl)-D-glucosamine => NAD+ + UDP-N-acetylmuramate in the cytosol. UAGHD, no gene assigned.
Subsystem: Amino sugar and nucleotide sugar metabolism

- Methanethiol + 3 H2O + 3 NADP+ <=> 4 H+ + Methanesulfonate + 3 NADPH in the cytosol. Metanesulfonate reductase  NADPH2 (EC 1.8.2.2), no gene assigned.
Subsystem: Sulfur metabolism

- H+ + Oxalate => CO2 + Formate in the cytosol. Oxalate decarboxylase (EC 4.1.1.2), no gene assigned.
Subsystem: Photorespiration/Glyoxylate Degredation

- Reduced FMN + GTP => DGTP + FMN C17H19N4O9P + H2O in the cytosol. RNTR2_2, no gene assigned.
Subsystem: Purine metabolism

- DUMP + Reduced FMN + 5,10-Methylenetetrahydrofolate => DTMP + FMN C17H19N4O9P + 5,6,7,8-Tetrahydrofolate in the cytosol. TMDSf (EC 2.1.1.45), no gene assigned.
Subsystem: Nucleotide interconversion